pyruvate fermentation to butanol II (engineered) in an organism or community that the file does not name
Subsystem of BPE_RA7 (Devlin-Moyer/macaw), a genome-scale metabolic model of an organism or community that the file does not name. It holds 3 reactions and 8 genes.

1. (S)-3-hydroxybutyryl-CoA dehydrogenase;hydroxybutyryl-coA dehydrogenase;(S)-3-hydroxybutanoyl-CoA dehydrogeanse (RXN-11662), EC 1.1.1.35
   NAD+ + (S)-3-hydroxybutanoyl-CoA <=> acetoacetyl-CoA + NADH + H+  (system)
   Genes: BP0217

2. acetyl-CoA acetyltransferase;acetyl-CoA C-acetyltransferase;acetoacetyl-CoA beta-ketothiolase;acetoacetyl-CoA thiolase (ACETYL-COA-ACETYLTRANSFER-RXN), EC 2.3.1.9
   2 acetyl-CoA <=> acetoacetyl-CoA + CoA  (system)
   Genes: BP0422 or BP0447 or BP2059

3. (S)-3-hydroxybutanoyl-CoA hydro-lyase (crotonoyl-CoA-forming);3-hydroxybutyryl-CoA dehydratase;crotonase;(S)-3-hydroxybutanoyl-CoA hydratase;crotonyl-CoA hydratase (RXN-11667), EC 4.2.1.150
   (S)-3-hydroxybutanoyl-CoA <=> crotonyl-CoA + H2O  (system)
   Genes: BP0417 or BP0534 or BP1782 or BP2550

Genes: BP0217, BP0422, BP0447, BP2059, BP0417, BP0534, BP1782, BP2550